AGORA2 Staphylococcus aureus subsp aureus E1410: Heme synthesis
Organism: Staphylococcus aureus subsp aureus E1410
10 reactions and 10 genes.

1. glutamate-1-semialdehyde aminotransferase (G1SAT), EC 5.4.3.8
   L-Glutamate 1-semialdehyde <=> 5-Amino-4-oxopentanoate  (cytosol)
   Genes: SADG_RS15115 or SADG_RS16365
   MetaNetX MNXR2422

2. Porphobilinogen Synthase (PPBNGS), EC 4.2.1.24
   2 5-Amino-4-oxopentanoate => 2 H2O + H+ + Porphobilinogen  (cytosol)
   Genes: SADG_RS15120
   Rhea 24067; KEGG R00036; MetaNetX MNXR103095

3. Hydroxymethylbilane Synthase (HMBS), EC 2.5.1.61, 4.3.1.8
   H2O + 4 Porphobilinogen => Hydroxymethylbilane + 4 Ammonium  (cytosol)
   Genes: SADG_RS15130
   Rhea 13188; KEGG R00084; MetaNetX MNXR100658

4. Uroporphyrinogen-Iii Synthase (UPP3S), EC 4.2.1.75
   Hydroxymethylbilane => H2O + Uroporphyrinogen III  (cytosol)
   Genes: SADG_RS15125
   KEGG R03165; MetaNetX MNXR105139

5. Uroporphyrinogen Decarboxylase (Uroporphyrinogen Iii) (UPPDC1), EC 4.1.1.37
   4 H+ + Uroporphyrinogen III => 4 CO2 + Coproporphyrinogen III  (cytosol)
   Genes: SADG_RS15940
   KEGG R03197; MetaNetX MNXR105140

6. Coproporphyrinogen Oxidase (O2 Required) (CPPPGO), EC 1.3.3.3
   Coproporphyrinogen III + 2 H+ + O2 => 2 CO2 + 2 H2O + Protoporphyrinogen IX  (cytosol)
   Genes: SADG_RS14765
   Rhea 18260; KEGG R03220; MetaNetX MNXR96880

7. protoporphyrin hydrolase (PPPH), EC 1.3.3.4
   3 O2 + 2 Protoporphyrinogen IX => 6 H2O + 2 Protoporphyrin  (cytosol)
   Genes: SADG_RS15930
   MetaNetX MNXR69777

8. Ferrochelatase, Cytosol (FCLTc)
   Fe2+ + Protoporphyrin => 2 H+ + Protoheme  (cytosol)
   Genes: SADG_RS15935
   MetaNetX MNXR70157

9. Heme O synthase (HEMEOS), EC 2.5.1.-
   Farnesyl diphosphate + H2O + Protoheme => Heme O + Diphosphate  (cytosol)
   Genes: SADG_RS12185
   MetaNetX MNXR83103

10. uroporphyrinogen decarboxylase (uroporphyrinogen I) (UPPDC2b), EC 4.1.1.37
   UroporphyrinogenI + 4 H+ => 4 CO2 + Coproporphyrinogen I  (cytosol)
   Genes: SADG_RS15940
   MetaNetX MNXR5289

Genes: SADG_RS14765, SADG_RS15935, SADG_RS15115, SADG_RS16365, SADG_RS12185, SADG_RS15130, SADG_RS15120, SADG_RS15930, SADG_RS15125, SADG_RS15940